742766.3 (emmamglass/ProbioticsAndWomensHealth): Propanoate metabolism
Organism: Dysgonomonas gadei ATCC BAA-286
8 reactions and 8 genes.
The model file names no subsystems; reactions are grouped by the subsystem or pathway that their identifiers have in BiGG, VMH, KEGG or MetaCyc, so a group may be only a fragment of its pathway.
Identifiers like rch:RUM_09930 are KEGG genes, often of other species, which seem to stand in for this genome's matching genes.

- Propionate + ATP -> Propionyladenylate + PPi in the cytosol. ATP:propanoate adenyltransferase (EC 6.2.1.1, 6.2.1.17), encoded by rch:RUM_09930 or dys:G7050_16390.
- CoA + Propionyladenylate <-> AMP + H+ + Propionyl-CoA in the cytosol. Propionyladenylate:Coa Propionyltransferase (EC 6.2.1.1, 6.2.1.17), encoded by rch:RUM_09930 or dys:G7050_16390.
- Propionate + ATP + CoA <-> ADP + Phosphate + Propionyl-CoA in the cytosol. Propanoate:CoA ligase (ADP-forming) (EC 6.2.1.13), encoded by tpie:A7C91_02185.
- Phosphate + Propionyl-CoA <-> Propionyl phosphate + CoA in the cytosol. PTAALT-RXN (EC 2.3.1.-, 2.3.1.222, 2.3.1.8), encoded by dys:G7050_06595.
- ATP + Propionate <-> ADP + Propionyl phosphate in the cytosol. ATP:propanoate phosphotransferase (EC 2.7.2.1, 2.7.2.15), encoded by dys:G7050_06585.
- CoA + 2-Oxobutyrate <-> Formate + Propionyl-CoA in the cytosol. 2-Oxobutanoate formate lyase (EC 2.3.1.-, 2.3.1.54), encoded by dys:G7050_14130.
- Glycerone-phosphate -> Phosphate + 2-Oxopropanal in the cytosol. Glycerone-Phosphate Phosphate-Lyase (Methylglyoxal-Forming) (EC 4.2.3.3), encoded by dys:G7050_13755.
- NADPH + H+ + 2-Oxopropanal <-> Acetol + NADP in the cytosol. R02528 (EC 1.1.1.-), encoded by dys:G7050_16230.